Bordetella_SEED_model (BioSystemsUM/merlinv4_paper): Carotenoid biosynthesis
Organism: an organism or community that the file does not name
5 reactions and 2 genes.
The model file names no subsystems; reactions are grouped by the subsystem or pathway that their identifiers have in BiGG, VMH, KEGG or MetaCyc, so a group may be only a fragment of its pathway.

- 2 Geranylgeranyl diphosphate -> PPi + H+ + Prephytoene diphosphate in the cytosol_0. Geranylgeranyl diphosphate geranylgeranyl diphosphate geranylgeranyltransferase (EC 2.5.1.32, 2.5.1.99), encoded by BP1219.
- Prephytoene diphosphate -> PPi + H+ + 15-cis-Phytoene in the cytosol_0. prephytoene diphosphate geranylgeranyl diphosphate geranylgeranyltransferase (EC 2.5.1.32), encoded by BP1219.
- Prephytoene diphosphate -> PPi + H+ + Phytoene in the cytosol_0. prephytoene diphosphate geranylgeranyl diphosphate geranylgeranyltransferase (EC 2.5.1.32), encoded by BP1219.
- Violaxanthin <-> Neoxanthin in the cytosol_0. violaxanthin-neoxanthin isomerase (epoxide-opening) (EC 5.3.99.9), encoded by BP0607.
- 9'-cis-Neoxanthin <-> 9-cis-Violaxanthin in the cytosol_0. violaxanthin neoxanthin isomerase epoxide opening (EC 5.3.99.9), encoded by BP0607.

Genes: BP1219, BP0607